A KEGG organism pathway
Organism: Staphylococcus aureus subsp. aureus SA40 (CA-MRSA) (Prokaryotes > Bacteria > Bacilli > Staphylococcus)
Genes are placed on KEGG's reference pathway by orthology. The organism may not use every step.

Interactions and regulation (reference wiring, genes placed by orthology):
  Key: -> activation, -| inhibition, => induced expression, =| repressed expression, --- binding, -+- dissociation, ..> indirect effect, -/- lost interaction, ... state change.
  Orthophosphate is linked to phoR (relation type not given)
  phoR -> phoP (phosphorylation)
  phoP => phoB
  Potassium cation -> kdpD
  kdpD -> kdpE (phosphorylation)
  kdpE => kdpA; kdpB; kdpC
  vraS -> vraR (phosphorylation)
  Oxygen is linked to srrB (relation type not given)
  srrB -> srrA (phosphorylation)
  srrA => ctaA
  walK -> walR (phosphorylation)
  Oxygen is linked to nreB (relation type not given)
  nreB -> nreC (phosphorylation)
  nreC => narT; SA40_2142 [nreA]; nreB; nreC; narG; narH; narJ; narI
  Bacitracin is linked to the complex of SA40_2378 [braE] + SA40_2379 [braD] (relation type not given)
  saeS -> saeR (phosphorylation)
  Colistin sulfate/Polymyxin B is linked to the complex of vraF + vraG (relation type not given)
  arlS -> arlR (phosphorylation)
  lytS -> lytR (phosphorylation)
  lytR => lrgA; lrgB
  agrD is linked to agrC via AIP-1/AIP-2/AIP-3
  agrC -> agrA (phosphorylation)
  D-Glucose 6-phosphate is linked to the complex of SA40_0181 [hptA] + SA40_0180 [hptS] (relation type not given)
  SA40_0180 [hptS] -> SA40_0179 [hptR] (phosphorylation)
  SA40_0179 [hptR] => uhpT
  SA40_2378 [braE] -> SA40_2380 [braS]
  SA40_2380 [braS] -> SA40_2381 [braR] (phosphorylation)
  SA40_2381 [braR] => SA40_2379 [braD]; SA40_2378 [braE]; vraD; vraE
  vraG -> graS
  graS -> graR (phosphorylation)
  graR => mprF; vraF; vraG; dltA; dltB; dltC; dltD

Genes:
  phoR (SA40_1553): alkaline phosphatase synthesis sensor protein PhoR [K07636; EC 2.7.13.3]
  phoP (SA40_1554): alkaline phosphatase synthesis transcriptional regulatory protein PhoP [K07658]
  phoB (SA40_2383): alkaline phosphatase III precursor [K01077; EC 3.1.3.1]
  SA40_1265: phosphate-binding lipoprotein [K02040]
  htrA1 (SA40_1590): putative protease [K04771; EC 3.4.21.107]
  kdpD (SA40_1836): sensor kinase protein [K07646; EC 2.7.13.3]
  kdpE (SA40_1837): response regulator protein [K07667]
  kdpA (SA40_1835): putative potassium-transporting ATPase a chain [K01546]
  kdpB (SA40_1834): putative potassium-transporting ATPase B chain [K01547; EC 7.2.2.6]
  kdpC (SA40_1833): putative potassium-transporting ATPase C chain [K01548]
  srrB (SA40_1363): sensor kinase SrrB [K07651; EC 2.7.13.3]
  srrA (SA40_1364): transcriptional regulatory protein SrrA [K07775]
  ctaA (SA40_0986): putative heme A synthase [K02259; EC 1.17.99.9]
  walK (SA40_0020): transcriptional regulatory protein WalK [K07652; EC 2.7.13.3]
  walR (SA40_0019): transcriptional regulatory protein WalR [K07668]
  dnaA (SA40_0001): chromosomal replication initiator protein DnaA [K02313]
  saeS (SA40_0645): histidine kinase protein SaeS [K10681; EC 2.7.13.3]
  saeR (SA40_0646): response regulator SaeR [K10682]
  vraD (SA40_2459): ABC transporter ATP-binding protein [K11631]
  vraE (SA40_2460): ABC transporter permease protein [K11632]
  SA40_2378: putative membrane protein [K19084]
  SA40_2379: ABC transporter ATP-binding protein [K19083]
  SA40_2380: sensor kinase protein [K19081; EC 2.7.13.3]
  SA40_2381: response regulator protein [K19082]
  vraG (SA40_0602): putative ABC transporter permease [K19080]
  vraF (SA40_0601): putative ABC transporter protein [K19079]
  graS (SA40_0600): sensor histidine kinase GraS [K19077; EC 2.7.13.3]
  graR (SA40_0599): response regulator protein GraR [K19078]
  dltA (SA40_0799): D-alanine-D-alanyl carrier protein ligase [K03367; EC 6.1.1.13]
  dltB (SA40_0800): putative activated D-alanine transport protein [K03739]
  dltC (SA40_0801): D-alanyl carrier protein [K14188; EC 6.1.1.13]
  dltD (SA40_0802): putative lipoteichoic acid biosynthesis protein [K03740]
  mprF (SA40_1237): putative membrane protein [K14205; EC 2.3.2.3]
  arlS (SA40_1290): signal transduction histidine-protein kinase ArlS [K18940; EC 2.7.13.3]
  arlR (SA40_1291): response regulator ArlR [K18941]
  SA40_0820: hypothetical protein [K06347]
  SA40_1562: NAD-dependent malic enzyme [K00027; EC 1.1.1.38]
  lytS (SA40_0218): autolysin sensor kinase protein [K07704; EC 2.7.13.3]
  lytR (SA40_0219): autolysin response regulator protein [K07705]
  lrgA (SA40_0220): holin-like protein [K05338]
  lrgB (SA40_0221): holin-like protein [K05339]
  agrB (SA40_1792): putative autoinducer processing protein [K07813]
  agrD (SA40_1793): autoinducer peptide precursor [K07800]
  agrC (SA40_1794): autoinducer sensor AgrC [K07706; EC 2.7.13.3]
  agrA (SA40_1795): accessory gene regulator protein A [K07707]
  narG (SA40_2146): nitrate reductase alpha chain [K00370; EC 1.7.5.1, 1.7.99.-]
  narH (SA40_2145): nitrate reductase beta chain [K00371; EC 1.7.5.1, 1.7.99.-]
  narI (SA40_2143): putative nitrate reductase gamma chain [K00374; EC 1.7.5.1, 1.7.99.-]
  narJ (SA40_2144): respiratory nitrate reductase delta chain [K00373]
  uhpT (SA40_0178): putative sugar phosphate transport protein [K07784]
  vraS (SA40_1725): histidine kinase sensor VraS [K07681; EC 2.7.13.3]
  vraR (SA40_1724): response regulator VraR [K07694]
  nreB (SA40_2141): roxygen sensor histidine kinase NreB [K07683; EC 2.7.13.3]
  nreC (SA40_2140): oxygen regulatory protein NreC [K07696]
  SA40_2142: hypothetical protein [K10851]
  narT (SA40_2136): nitrite transport protein [K10850]
  glnA (SA40_1181): glutamine synthetase [K01915; EC 6.3.1.2]
  thl (SA40_0310): acetyl-CoA acetyltransferase [K00626; EC 2.3.1.9]
  SA40_0516: putative ketoacyl-CoA thiolase [K00626; EC 2.3.1.9]
  SA40_0181: putative lipoprotein [K25211]
  SA40_0180: putative sensor kinase protein [K25212; EC 2.7.13.3]
  SA40_0179: putative response regulator [K25213]
  SA40_0956: putative cytochrome ubiquinol oxidase [K00425; EC 7.1.1.7]
  SA40_0957: putative membrane protein [K00426; EC 7.1.1.7]
  SA40_1721: low molecular weight phosphotyrosine protein phosphatase [K25307; EC 3.1.3.48]
  capP (SA40_0131): capsular polysaccharide synthesis enzyme [K01791; EC 5.1.3.14]
  mnaA (SA40_1870): UDP-GlcNAc 2-epimerase [K01791; EC 5.1.3.14]
  capO (SA40_0130): capsular polysaccharide synthesis enzyme [K02472; EC 1.1.1.336]

Name of this pathway: Two-component system - Staphylococcus aureus subsp. aureus SA40 (CA-MRSA)
KEGG pathway saus02020
Class: Environmental Information Processing > Signal transduction

Two-component signal transduction systems enable bacteria to sense, respond, and adapt to changes in their environment or in their intracellular state. Each two-component system consists of a sensor protein-histidine kinase (HK) and a response regulator (RR). In the prototypical two-component pathway, the sensor HK phosphorylates its own conserved His residue in response to a signal(s) in the environment. Subsequently, the phosphoryl group of HK is transferred onto a specific Asp residue on the RR. The activated RR can then effect changes in cellular physiology, often by regulating gene expression. Two-component pathways thus often enable cells to sense and respond to stimuli by inducing changes in transcription.
